One subsystem of KBase model GCF_000018665.1, a genome-scale metabolic model of Delftia acidovorans SPH-1: 8 reactions and 9 genes.
The model file names no subsystems; reactions are grouped by the subsystem or pathway that their identifiers have in BiGG, VMH, KEGG or MetaCyc, so a group may be only a fragment of its pathway.

- 2,4-Dihydroxyhept-2-enedioate => Pyruvate + 4-Oxobutanoate in the cytosol. rxn01203 (EC 4.1.2.-), encoded by hpaI [DACI_RS11725] and DACI_RS00490 and DACI_RS19605. KEGG R01647.
- H2O + NAD + 5-Carboxymethyl-2-hydroxymuconic semialdehyde => NADH + 2 H+ + 5-Carboxymethyl-2-hydroxymuconate in the cytosol. 5-carboxymethyl-2-hydroxymuconic-semialdehyde:NAD+ oxidoreductase (EC 1.1.1.312, 1.2.1.45, 1.2.1.60), encoded by hpaE [DACI_RS00525]. KEGG R04418.
- 5-Carboxymethyl-2-hydroxymuconate <=> 5-Carboxy-2-oxohept-3-enedioate in the cytosol. 5-Carboxymethyl-2-hydroxymuconate delta2,delta4-2-oxo,delta3-isomerase (EC 5.3.3.10), encoded by DACI_RS00505. KEGG R04379.
- H+ + 5-Carboxy-2-oxohept-3-enedioate => CO2 + 2-Hydroxyhepta-2,4-dienedioate in the cytosol. 5-Oxopent-3-ene-1,2,5-tricarboxylate carboxy-lyase (EC 4.1.1.68), encoded by DACI_RS00530 and DACI_RS00535. KEGG R04380.
- 2-Hydroxyhepta-2,4-dienedioate => 2-Oxohept-3-enedioate in the cytosol. rxn02885 (EC 5.3.2.M1, 5.3.3.-), encoded by DACI_RS00530 and DACI_RS00535. KEGG R04134.
- NADH + O2 + H+ + 3-Hydroxyphenylacetate => H2O + NAD + Homoprotocatechuate in the cytosol. 3-Hydroxyphenylacetate,NADH:oxygen oxidoreductase (3-hydroxylating) (EC 1.14.13.3, 1.14.14.9), encoded by DACI_RS15185. KEGG R03299.
- 2,4-Dihydroxyhept-2-enedioate => H2O + 2-Oxohept-3-enedioate in the cytosol. rxn02883 (EC 4.2.1.-), encoded by hpaH [DACI_RS00500] and hpaH [DACI_RS15705] and hpaH [DACI_RS08895]. KEGG R04132.
- NADH + O2 + H+ + 4-Hydroxyphenylacetate => H2O + NAD + Homoprotocatechuate in the cytosol. 4-hydroxyphenylacetate,NADH:oxygen oxidoreductase (3-hydroxylating) (EC 1.14.13.3, 1.14.14.9), encoded by DACI_RS15185. KEGG R02698.

Genes: DACI_RS00530, DACI_RS00535, hpaI, DACI_RS00490, DACI_RS19605, DACI_RS00505, hpaE, DACI_RS15185, hpaH

Subsystem: Tyrosine metabolism